One subsystem of Arnold2014_fum2_Cold_Loopless_Rmin (HAHerrmann/FluxSamplingCol0Fum2), a genome-scale metabolic model of Arabidopsis thaliana: 3 reactions.

- H2O, water + ATP -> Orthophosphate + H+, proton + ADP in the cytosol. Maintenance, no gene assigned. Closed in the default model.
- ATP + H2O, water -> Orthophosphate + H+, proton + ADP in the chloroplast. Maintenance, no gene assigned. Closed in the default model.
- ATP + H2O, water -> Orthophosphate + ADP + H+, proton in the mitochondrion. Maintenance, no gene assigned.

Subsystem: maintenance